A KEGG organism pathway
Organism: Chlamydia avium (Prokaryotes > Bacteria > Chlamydiota > Chlamydia)
Projected from a reference pathway through KEGG orthologs, so not all of it need apply to this organism.

Reaction sequence 1:
Step 1: L-Glutamate => L-Glutamyl-tRNA(Glu). tRNA(Glu) + L-Glutamate + ATP <=> L-Glutamyl-tRNA(Glu) + Diphosphate + AMP (R05578, EC 6.1.1.17). Catalysed by glutamyl-tRNA synthetase: gltX (M832_00140).
Step 2: L-Glutamyl-tRNA(Glu) => (S)-4-Amino-5-oxopentanoate. L-Glutamyl-tRNA(Glu) + NADPH + H+ <=> (S)-4-Amino-5-oxopentanoate + tRNA(Glu) + NADP+ (R04109, EC 1.2.1.70). Catalysed by glutamyl-tRNA reductase: hemA (M832_08280).
Step 3: (S)-4-Amino-5-oxopentanoate => 5-Aminolevulinate. 5-Aminolevulinate <=> (S)-4-Amino-5-oxopentanoate (R02272, EC 5.4.3.8). Catalysed by glutamate-1-semialdehyde 2,1-aminomutase: hemL (M832_04080).
Step 4: 5-Aminolevulinate => Porphobilinogen. 2 5-Aminolevulinate <=> Porphobilinogen + 2 H2O (R00036, EC 4.2.1.24). Catalysed by porphobilinogen synthase: hemB (M832_07990).
Step 5: Porphobilinogen => Hydroxymethylbilane. 4 Porphobilinogen + H2O <=> Hydroxymethylbilane + 4 Ammonia (R00084, EC 2.5.1.61). Catalysed by hydroxymethylbilane synthase: hemC (M832_01500).
Step 6: Hydroxymethylbilane => Uroporphyrinogen III. Hydroxymethylbilane <=> Uroporphyrinogen III + H2O (R03165, EC 4.2.1.75). Catalysed by uroporphyrinogen-III synthase: M832_00550.
Step 7: Uroporphyrinogen III => Coproporphyrinogen III. Uroporphyrinogen III <=> Coproporphyrinogen III + 4 CO2 (R03197, EC 4.1.1.37). Catalysed by uroporphyrinogen decarboxylase: hemE (M832_06460).
Step 8: Coproporphyrinogen III => Protoporphyrinogen IX. Coproporphyrinogen III + 2 S-Adenosyl-L-methionine <=> Protoporphyrinogen IX + 2 CO2 + 2 L-Methionine + 2 5'-Deoxyadenosine (R06895, EC 1.3.98.3). Catalysed by oxygen-independent coproporphyrinogen III oxidase: hemN_2 (M832_06470).
Step 9: Protoporphyrinogen IX => Protoporphyrin. Protoporphyrinogen IX + 3 Oxygen <=> Protoporphyrin + 3 Hydrogen peroxide (R03222, EC 1.3.3.4). Catalysed by protoporphyrinogen/coproporphyrinogen III oxidase: hemG (M832_06480).
Step 10: Protoporphyrin => Heme. Protoporphyrin + Fe2+ <=> Heme + 2 H+ (R00310, EC 4.98.1.1). Catalysed by protoporphyrin/coproporphyrin ferrochelatase: hemH (M832_09390).

Reaction sequence 2:
Step 1: UMP <=> UDP. ATP + UMP <=> ADP + UDP (R00158, EC 2.7.4.22). Catalysed by uridylate kinase: pyrH (M832_08440).
Step 2: UDP <=> UTP. ATP + UDP <=> ADP + UTP (R00156, EC 2.7.4.6). Catalysed by nucleoside-diphosphate kinase: ndk (M832_09230).
Step 3: UTP => CTP. ATP + UTP + Ammonia <=> ADP + Orthophosphate + CTP (R00571, EC 6.3.4.2). Catalysed by CTP synthase: pyrG (M832_03790). Alternatively: ATP + UTP + L-Glutamine + H2O <=> ADP + Orthophosphate + CTP + L-Glutamate (R00573, EC 6.3.4.2). Catalysed by CTP synthase: pyrG.
Step 4: CTP <=> CDP. ATP + CDP <=> ADP + CTP (R00570, EC 2.7.4.6). Catalysed by nucleoside-diphosphate kinase: ndk.

Reaction sequence 3:
Step 1: Pimeloyl-[acyl-carrier protein] => 8-Amino-7-oxononanoate. Pimeloyl-[acyl-carrier protein] + L-Alanine <=> 8-Amino-7-oxononanoate + Acyl-carrier protein + CO2 (R10124, EC 2.3.1.47). Catalysed by 8-amino-7-oxononanoate synthase: bioF (M832_04880), bioF_2 (M832_06110).
Step 2: New starting compound: Pimeloyl-CoA => 8-Amino-7-oxononanoate. Pimeloyl-CoA + L-Alanine <=> 8-Amino-7-oxononanoate + CoA + CO2 (R03210, EC 2.3.1.47). Catalysed by 8-amino-7-oxononanoate synthase: bioF, bioF_2.
Step 3: 8-Amino-7-oxononanoate => 7,8-Diaminononanoate. S-Adenosyl-L-methionine + 8-Amino-7-oxononanoate <=> S-Adenosyl-4-methylthio-2-oxobutanoate + 7,8-Diaminononanoate (R03231, EC 2.6.1.62). Catalysed by adenosylmethionine---8-amino-7-oxononanoate aminotransferase: bioA (M832_04900).
Step 4: 7,8-Diaminononanoate => Dethiobiotin. ATP + 7,8-Diaminononanoate + CO2 <=> ADP + Orthophosphate + Dethiobiotin (R03182, EC 6.3.3.3). Catalysed by dethiobiotin synthetase: bioD (M832_04890).
Step 5: Dethiobiotin => Biotin. Dethiobiotin + Sulfur donor + 2 S-Adenosyl-L-methionine + 2 e- + 2 H+ <=> Biotin + 2 L-Methionine + 2 5'-Deoxyadenosine (R01078, EC 2.8.1.6). Catalysed by biotin synthase: bioB (M832_04870).

Reaction sequence 4 (genes listed for only part of it):
Step 1: GTP => 2,5-Diamino-6-(5-phospho-D-ribosylamino)pyrimidin-4(3H)-one. GTP + 4 H2O <=> Formate + 2,5-Diamino-6-(5-phospho-D-ribosylamino)pyrimidin-4(3H)-one + 2 Orthophosphate (R00425, EC 3.5.4.25). Catalysed by 3,4-dihydroxy 2-butanone 4-phosphate synthase / GTP cyclohydrolase II: ribBA (M832_06740).
Step 2: 2,5-Diamino-6-(5-phospho-D-ribosylamino)pyrimidin-4(3H)-one => 5-Amino-6-(5'-phosphoribosylamino)uracil. 2,5-Diamino-6-(5-phospho-D-ribosylamino)pyrimidin-4(3H)-one + H2O <=> 5-Amino-6-(5'-phosphoribosylamino)uracil + Ammonia (R03459, EC 3.5.4.26). Catalysed by diaminohydroxyphosphoribosylaminopyrimidine deaminase / 5-amino-6-(5-phosphoribosylamino)uracil reductase: ribD (M832_06750).
Step 3: 5-Amino-6-(5'-phosphoribosylamino)uracil => 5-Amino-6-(5'-phospho-D-ribitylamino)uracil. 5-Amino-6-(5'-phospho-D-ribitylamino)uracil + NADP+ <=> 5-Amino-6-(5'-phosphoribosylamino)uracil + NADPH + H+ (R03458, EC 1.1.1.193). Catalysed by diaminohydroxyphosphoribosylaminopyrimidine deaminase / 5-amino-6-(5-phosphoribosylamino)uracil reductase: ribD.
Step 4: 5-Amino-6-(5'-phospho-D-ribitylamino)uracil => 5-Amino-6-(1-D-ribitylamino)uracil. Reaction R07280. No gene is listed for this step.
Step 5: New starting compound: D-Ribulose 5-phosphate => L-3,4-Dihydroxybutan-2-one 4-phosphate. D-Ribulose 5-phosphate <=> L-3,4-Dihydroxybutan-2-one 4-phosphate + Formate (R07281, EC 4.1.99.12). Catalysed by 3,4-dihydroxy 2-butanone 4-phosphate synthase / GTP cyclohydrolase II: ribBA.
Step 6: 5-Amino-6-(1-D-ribitylamino)uracil + L-3,4-Dihydroxybutan-2-one 4-phosphate => 6,7-Dimethyl-8-(D-ribityl)lumazine. 5-Amino-6-(1-D-ribitylamino)uracil + L-3,4-Dihydroxybutan-2-one 4-phosphate <=> 6,7-Dimethyl-8-(D-ribityl)lumazine + 2 H2O + Orthophosphate (R04457, EC 2.5.1.78). Catalysed by 6,7-dimethyl-8-ribityllumazine synthase: ribH (M832_06730).
Step 7: 6,7-Dimethyl-8-(D-ribityl)lumazine => Riboflavin. 2 6,7-Dimethyl-8-(D-ribityl)lumazine <=> Riboflavin + 5-Amino-6-(1-D-ribitylamino)uracil (R00066, EC 2.5.1.9). Catalysed by riboflavin synthase: ribE (M832_00440).
Step 8: Riboflavin => FMN. ATP + Riboflavin <=> ADP + FMN (R00549, EC 2.7.1.26). Catalysed by riboflavin kinase / FMN adenylyltransferase: ribF (M832_02740).
Step 9: FMN => FAD. ATP + FMN <=> Diphosphate + FAD (R00161, EC 2.7.7.2). Catalysed by riboflavin kinase / FMN adenylyltransferase: ribF.

Reaction sequence 5 (genes listed for only part of it):
Step 1: Malonyl-[acyl-carrier protein] => Malonyl-[acp] methyl ester. Reaction R09543. No gene is listed for this step.
Step 2: Malonyl-[acp] methyl ester => 3-Ketoglutaryl-[acp] methyl ester. Malonyl-[acp] methyl ester + Malonyl-[acyl-carrier protein] <=> 3-Ketoglutaryl-[acp] methyl ester + CO2 + Acyl-carrier protein (R10115, EC 2.3.1.179). Catalysed by 3-oxoacyl-[acyl-carrier-protein] synthase II: kas1 (M832_06180).
Step 3: 3-Ketoglutaryl-[acp] methyl ester => 3-Hydroxyglutaryl-[acp] methyl ester. 3-Ketoglutaryl-[acp] methyl ester + NADPH + H+ <=> 3-Hydroxyglutaryl-[acp] methyl ester + NADP+ (R10116, EC 1.1.1.100). Catalysed by 3-oxoacyl-[acyl-carrier protein] reductase: fabG (M832_02980).
Step 4: 3-Hydroxyglutaryl-[acp] methyl ester => Enoylglutaryl-[acp] methyl ester. 3-Hydroxyglutaryl-[acp] methyl ester <=> Enoylglutaryl-[acp] methyl ester + H2O (R10117, EC 4.2.1.59). Catalysed by 3-hydroxyacyl-[acyl-carrier-protein] dehydratase: fabZ (M832_08910).
Step 5: Enoylglutaryl-[acp] methyl ester => Glutaryl-[acp] methyl ester. Enoylglutaryl-[acp] methyl ester + NADPH + H+ <=> Glutaryl-[acp] methyl ester + NADP+ (R10118, EC 1.3.1.10). Catalysed by enoyl-[acyl-carrier protein] reductase I: M832_01970.
Step 6: Glutaryl-[acp] methyl ester => 3-Ketopimeloyl-[acp] methyl ester. Glutaryl-[acp] methyl ester + Malonyl-[acyl-carrier protein] <=> 3-Ketopimeloyl-[acp] methyl ester + CO2 + Acyl-carrier protein (R10119, EC 2.3.1.179). Catalysed by 3-oxoacyl-[acyl-carrier-protein] synthase II: kas1.
Step 7: 3-Ketopimeloyl-[acp] methyl ester => 3-Hydroxypimeloyl-[acp] methyl ester. 3-Ketopimeloyl-[acp] methyl ester + NADPH + H+ <=> 3-Hydroxypimeloyl-[acp] methyl ester + NADP+ (R10120, EC 1.1.1.100). Catalysed by 3-oxoacyl-[acyl-carrier protein] reductase: fabG.
Step 8: 3-Hydroxypimeloyl-[acp] methyl ester => Enoylpimeloyl-[acp] methyl ester. 3-Hydroxypimeloyl-[acp] methyl ester <=> Enoylpimeloyl-[acp] methyl ester + H2O (R10121, EC 4.2.1.59). Catalysed by 3-hydroxyacyl-[acyl-carrier-protein] dehydratase: fabZ.
Step 9: Enoylpimeloyl-[acp] methyl ester => Pimeloyl-[acyl-carrier protein] methyl ester. Enoylpimeloyl-[acp] methyl ester + NADPH + H+ <=> Pimeloyl-[acyl-carrier protein] methyl ester + NADP+ (R10122, EC 1.3.1.10). Catalysed by enoyl-[acyl-carrier protein] reductase I: M832_01970.
Step 10: Pimeloyl-[acyl-carrier protein] methyl ester => Pimeloyl-[acyl-carrier protein]. Reaction R09725. No gene is listed for this step.

Reaction sequence 6 (genes listed for only part of it):
Step 1: L-Glutamyl-tRNA(Glu) => (S)-4-Amino-5-oxopentanoate. Reaction R04109 (hemA), as in step 2 of reaction sequence 1.
Step 2: (S)-4-Amino-5-oxopentanoate => 5-Aminolevulinate. Reaction R02272 (hemL), as in step 3 of reaction sequence 1.
Step 3: 5-Aminolevulinate => Porphobilinogen. Reaction R00036 (hemB), as in step 4 of reaction sequence 1.
Step 4: Porphobilinogen => Hydroxymethylbilane. Reaction R00084 (hemC), as in step 5 of reaction sequence 1.
Step 5: Hydroxymethylbilane => Uroporphyrinogen III. Reaction R03165 (M832_00550), as in step 6 of reaction sequence 1.
Step 6: Uroporphyrinogen III => Coproporphyrinogen III. Reaction R03197 (hemE), as in step 7 of reaction sequence 1.
Step 7: Coproporphyrinogen III => Coproporphyrin III. Coproporphyrinogen III + 3 Oxygen <=> Coproporphyrin III + 3 Hydrogen peroxide (R04178, EC 1.3.3.15). Catalysed by protoporphyrinogen/coproporphyrinogen III oxidase: hemG.
Step 8: Coproporphyrin III => Fe-coproporphyrin III. Fe-coproporphyrin III + 2 H+ <=> Coproporphyrin III + Fe2+ (R11329, EC 4.99.1.9). Catalysed by protoporphyrin/coproporphyrin ferrochelatase: hemH.
Step 9: Fe-coproporphyrin III => Heme. Reaction R11522. No gene is listed for this step.

Reaction sequence 7 (genes listed for only part of it):
Step 1: GTP => 2,5-Diamino-6-(5-phospho-D-ribosylamino)pyrimidin-4(3H)-one. Reaction R00425 (ribBA), as in step 1 of reaction sequence 4.
Step 2: 2,5-Diamino-6-(5-phospho-D-ribosylamino)pyrimidin-4(3H)-one => Dihydroneopterin phosphate. Reaction R11072. No gene is listed for this step.
Step 3: Dihydroneopterin phosphate => 7,8-Dihydroneopterin. Reaction R04621. No gene is listed for this step.
Step 4: 7,8-Dihydroneopterin => 6-(Hydroxymethyl)-7,8-dihydropterin. 7,8-Dihydroneopterin <=> Glycolaldehyde + 6-(Hydroxymethyl)-7,8-dihydropterin (R03504, EC 4.1.2.25). Catalysed by 7,8-dihydroneopterin aldolase/epimerase/oxygenase: folB (M832_07860).
Step 5: 6-(Hydroxymethyl)-7,8-dihydropterin => 6-Hydroxymethyl-7,8-dihydropterin diphosphate. ATP + 6-(Hydroxymethyl)-7,8-dihydropterin <=> AMP + 6-Hydroxymethyl-7,8-dihydropterin diphosphate (R03503, EC 2.7.6.3). Catalysed by 2-amino-4-hydroxy-6-hydroxymethyldihydropteridine diphosphokinase / dihydropteroate synthase: folKP (M832_07850).
Step 6: From the product of step 4: 6-(Hydroxymethyl)-7,8-dihydropterin => Dihydropteroate. 6-(Hydroxymethyl)-7,8-dihydropterin + 4-Aminobenzoate <=> Dihydropteroate + H2O (R03066, EC 2.5.1.15). Catalysed by 2-amino-4-hydroxy-6-hydroxymethyldihydropteridine diphosphokinase / dihydropteroate synthase: folKP.
Step 7: From the product of step 5: 6-Hydroxymethyl-7,8-dihydropterin diphosphate => Dihydropteroate. 6-Hydroxymethyl-7,8-dihydropterin diphosphate + 4-Aminobenzoate <=> Diphosphate + Dihydropteroate (R03067, EC 2.5.1.15). Catalysed by 2-amino-4-hydroxy-6-hydroxymethyldihydropteridine diphosphokinase / dihydropteroate synthase: folKP.
Step 8: Dihydropteroate => Dihydrofolate. ATP + Dihydropteroate + L-Glutamate <=> ADP + Orthophosphate + Dihydrofolate (R02237, EC 6.3.2.12, 6.3.2.17). Catalysed by dihydrofolate synthase / folylpolyglutamate synthase: M832_07830.
Step 9: Dihydrofolate <=> Tetrahydrofolate. Tetrahydrofolate + NAD+ <=> Dihydrofolate + NADH + H+ (R00936, EC 1.5.1.3). Catalysed by dihydrofolate reductase: folA2 (M832_07840). Alternatively: Tetrahydrofolate + NADP+ <=> Dihydrofolate + NADPH + H+ (R00939, EC 1.5.1.3). Catalysed by dihydrofolate reductase: folA2.

Reaction sequence 8 (genes listed for only part of it):
Step 1: IMP => N6-(1,2-Dicarboxyethyl)-AMP. Reaction R01135. No gene is listed for this step.
Step 2: N6-(1,2-Dicarboxyethyl)-AMP => AMP. Reaction R01083. No gene is listed for this step.
Step 3: AMP => ADP. ATP + AMP <=> 2 ADP (R00127, EC 2.7.4.3). Catalysed by adenylate kinase: adk (M832_03470), adk_2 (M832_05200).
Step 4: ADP => ATP. ATP + NDP <=> ADP + Nucleoside triphosphate (R00331, EC 2.7.4.6). Catalysed by nucleoside-diphosphate kinase: ndk.

Reaction sequence 9 (genes listed for only part of it):
Step 1: Octanoyl-[acp] => [Lipoyl-carrier protein E2]-N6-octanoyl-L-lysine. Reaction R12427. No gene is listed for this step.
Step 2: [Lipoyl-carrier protein E2]-N6-octanoyl-L-lysine => Enzyme N6-(dihydrolipoyl)lysine. [Lipoyl-carrier protein E2]-N6-octanoyl-L-lysine + [Fe-S] cluster scaffold protein carrying a [4Fe-4S]2+ cluster + 2 S-Adenosyl-L-methionine + 2 Reduced [2Fe-2S] ferredoxin + 8 H+ <=> Enzyme N6-(dihydrolipoyl)lysine + [Fe-S] cluster scaffold protein + 2 Hydrogen sulfide + 4 Fe2+ + 2 L-Methionine + 2 5'-Deoxyadenosine + 2 Oxidized [2Fe-2S] ferredoxin (R12423, EC 2.8.1.8). Catalysed by lipoyl synthase: lipA (M832_07160).
Step 3: From the substrate of step 1: Octanoyl-[acp] => [Glycine cleavage system H]-N6-octanoyl-L-lysine. Reaction R12428. No gene is listed for this step.
Step 4: [Glycine cleavage system H]-N6-octanoyl-L-lysine => Dihydrolipoylprotein. [Glycine cleavage system H]-N6-octanoyl-L-lysine + [Fe-S] cluster scaffold protein carrying a [4Fe-4S]2+ cluster + 2 S-Adenosyl-L-methionine + 2 Reduced [2Fe-2S] ferredoxin + 8 H+ <=> Dihydrolipoylprotein + [Fe-S] cluster scaffold protein + 2 Hydrogen sulfide + 4 Fe2+ + 2 L-Methionine + 2 5'-Deoxyadenosine + 2 Oxidized [2Fe-2S] ferredoxin (R12424, EC 2.8.1.8). Catalysed by lipoyl synthase: lipA.

Further reactions:
  Demethylmenaquinol => Menaquinol. Demethylmenaquinol + S-Adenosyl-L-methionine <=> Menaquinol + S-Adenosyl-L-homocysteine (R09736, EC 2.1.1.163). Catalysed by demethylmenaquinone methyltransferase / 2-methoxy-6-polyprenyl-1,4-benzoquinol methylase: ubiE (M832_00600).
  4-Hydroxybenzoate + all-trans-Polyprenyl diphosphate => 4-Hydroxy-3-polyprenylbenzoate. all-trans-Polyprenyl diphosphate + 4-Hydroxybenzoate <=> 4-Hydroxy-3-polyprenylbenzoate + Diphosphate (R05000, EC 2.5.1.39). Catalysed by 4-hydroxybenzoate polyprenyltransferase: M832_03310.
  4-Hydroxy-3-polyprenylbenzoate => 2-Polyprenylphenol. 2-Polyprenylphenol + CO2 <=> 4-Hydroxy-3-polyprenylbenzoate (R04985, EC 4.1.1.98). Catalysed by flavin prenyltransferase: M832_03320.
  2-Methoxy-6-all-trans-polyprenyl-1,4-benzoquinol => 5-Methoxy-2-methyl-3-(all-trans-polyprenyl)benzene-1,4-diol. S-Adenosyl-L-methionine + 2-Methoxy-6-all-trans-polyprenyl-1,4-benzoquinol <=> S-Adenosyl-L-homocysteine + 5-Methoxy-2-methyl-3-(all-trans-polyprenyl)benzene-1,4-diol (R09737, EC 2.1.1.201). Catalysed by demethylmenaquinone methyltransferase / 2-methoxy-6-polyprenyl-1,4-benzoquinol methylase: ubiE.
  Orotate + 5-Phospho-alpha-D-ribose 1-diphosphate => Orotidine 5'-phosphate. Orotidine 5'-phosphate + Diphosphate <=> Orotate + 5-Phospho-alpha-D-ribose 1-diphosphate (R01870, EC 2.4.2.10). Catalysed by orotate phosphoribosyltransferase: pyrE (M832_09340).
  3-[(1-Carboxyvinyl)oxy]benzoate => 6-Amino-6-deoxyfutalosine. S-Adenosyl-L-methionine + 3-[(1-Carboxyvinyl)oxy]benzoate + H2O <=> 6-Amino-6-deoxyfutalosine + L-Methionine + HCO3- (R10667, EC 2.5.1.120). Catalysed by aminodeoxyfutalosine synthase: cofH (M832_00620).
  Dehypoxanthine futalosine => Cyclic dehypoxanthine futalosine. Dehypoxanthine futalosine + S-Adenosyl-L-methionine <=> Cyclic dehypoxanthine futalosine + 5'-Deoxyadenosine + L-Methionine (R08588, EC 1.21.98.1). Catalysed by cyclic dehypoxanthinyl futalosine synthase: cofH1 (M832_06230).
  Dephospho-CoA => CoA. ATP + Dephospho-CoA <=> ADP + CoA (R00130, EC 2.7.1.24). Catalysed by dephospho-CoA kinase: coaE (M832_09310).
  8-Amino-7-(carboxyamino)nonanoate => Dethiobiotin. 8-Amino-7-(carboxyamino)nonanoate + ATP <=> Dethiobiotin + ADP + Orthophosphate (R12934, EC 6.3.3.3). Catalysed by dethiobiotin synthetase: bioD.
  Tetrahydrofolate => 5,10-Methylenetetrahydrofolate. 5,10-Methylenetetrahydrofolate + Glycine + H2O <=> Tetrahydrofolate + L-Serine (R00945, EC 2.1.2.1). Catalysed by glycine hydroxymethyltransferase: glyA (M832_00560).
  Dihydrofolate <=> Folate. Dihydrofolate + NAD+ <=> Folate + NADH + H+ (R02235, EC 1.5.1.3). Catalysed by dihydrofolate reductase: folA2.
  Folate => Tetrahydrofolate. Tetrahydrofolate + 2 NAD+ <=> Folate + 2 NADH + 2 H+ (R00937, EC 1.5.1.3). Catalysed by dihydrofolate reductase: folA2.
  Tetrahydrofolate <=> THF-L-glutamate. ATP + Tetrahydrofolate + L-Glutamate <=> ADP + Orthophosphate + THF-L-glutamate (R00942, EC 6.3.2.17). Catalysed by dihydrofolate synthase / folylpolyglutamate synthase: M832_07830.
  Folate => Tetrahydrofolate. Tetrahydrofolate + 2 NADP+ <=> Folate + 2 NADPH + 2 H+ (R00940, EC 1.5.1.3). Catalysed by dihydrofolate reductase: folA2.
  Dihydrofolate <=> Folate. Dihydrofolate + NADP+ <=> Folate + NADPH + H+ (R02236, EC 1.5.1.3). Catalysed by dihydrofolate reductase: folA2.
  Enzyme N6-(dihydrolipoyl)lysine <=> Enzyme N6-(lipoyl)lysine. Enzyme N6-(dihydrolipoyl)lysine + NAD+ <=> Enzyme N6-(lipoyl)lysine + NADH + H+ (R07618, EC 1.8.1.4). Catalysed by dihydrolipoyl dehydrogenase: lpdA (M832_07150).
  L-Cysteine => [Enzyme]-S-sulfanylcysteine. [Enzyme]-cysteine + L-Cysteine <=> [Enzyme]-S-sulfanylcysteine + L-Alanine (R07460, EC 2.8.1.7). Catalysed by cysteine desulfurase: iscS (M832_02070), M832_06840.
  Octanoic acid => [Lipoyl-carrier protein E2]-N6-octanoyl-L-lysine. ATP + Octanoic acid + Lipoyl-carrier protein E2 <=> [Lipoyl-carrier protein E2]-N6-octanoyl-L-lysine + AMP + Diphosphate (R12429, EC 6.3.1.20). Catalysed by lipoate---protein ligase: lipM (M832_01660), M832_09240.
  7,8-Dihydrobiopterin => Tetrahydrobiopterin. Tetrahydrobiopterin + NADP+ <=> 7,8-Dihydrobiopterin + NADPH + H+ (R11765, EC 1.5.1.3). Catalysed by dihydrofolate reductase: folA2.
  THF-polyglutamate <=> THF-polyglutamate. ATP + THF-polyglutamate(n) + L-Glutamate <=> ADP + Orthophosphate + THF-polyglutamate(n+1) (R04241, EC 6.3.2.17). Catalysed by dihydrofolate synthase / folylpolyglutamate synthase: M832_07830.

This pathway is Biosynthesis of cofactors - Chlamydia avium.
KEGG pathway cav01240
Class: Pathway map

Modules complete in this genome:
  Pyrimidine ribonucleotide biosynthesis, UMP => UDP/UTP,CDP/CTP (M00052)
  Heme biosynthesis, plants and bacteria, glutamate => heme (M00121)
  Biotin biosynthesis, pimeloyl-ACP/CoA => biotin (M00123)
